One subsystem of output_orthofinder_from_ec042 (PaulineGHG/aucomana), a genome-scale metabolic model of an organism or community that the file does not name: 3 reactions and 3 genes.

1. NADPH-dependent 7-cyano-7-deazaguanine reductase
   preQ0 + 2 NADPH + 3 H+ → preQ1 + 2 NADP+  (cytosol)
   Genes: EcHS_A2938

2. queuine tRNA-ribosyltransferase
   a guanine34 in tRNA + preQ1 → a 7-aminomethyl-7-deazaguanosine34 in tRNA + guanine  (cytosol)
   Genes: EcHS_A0476

3. S-adenosylmethionine:tRNA ribosyltransferase-isomerase
   S-adenosyl-L-methionine + a 7-aminomethyl-7-deazaguanosine34 in tRNA → an epoxyqueuosine34 in tRNA + adenine + L-methionine + H+  (cytosol)
   Genes: EcHS_A0475

Subsystem: queuosine biosynthesis